A KEGG organism pathway
Organism: Altererythrobacter rubellus (Prokaryotes > Bacteria > Alphaproteobacteria > Altererythrobacter)
Projected from a reference pathway through KEGG orthologs, so not all of it need apply to this organism.
Only part of this genome's gene assignments is listed here. (part 4 of 5)

Further reactions
* 5-Amino-6-(1-D-ribitylamino)uracil + L-3,4-Dihydroxybutan-2-one 4-phosphate <=> 6,7-Dimethyl-8-(D-ribityl)lumazine. 5-Amino-6-(1-D-ribitylamino)uracil + L-3,4-Dihydroxybutan-2-one 4-phosphate <=> 6,7-Dimethyl-8-(D-ribityl)lumazine + 2 H2O + Orthophosphate (R04457, EC 2.5.1.78). Catalysed by 6,7-dimethyl-8-ribityllumazine synthase: ribH (QQX03_08140).
* Riboflavin <=> FMN. ATP + Riboflavin <=> ADP + FMN (R00549, EC 2.7.1.26). Catalysed by riboflavin kinase / FMN adenylyltransferase: QQX03_02420.
* FMN <=> FAD. ATP + FMN <=> Diphosphate + FAD (R00161, EC 2.7.7.2). Catalysed by riboflavin kinase / FMN adenylyltransferase: QQX03_02420.
* 1-Deoxy-D-xylulose 5-phosphate + Iminoglycine + Thiocarboxy-[sulfur-carrier protein] <=> 2-[(2R,5Z)-2-Carboxy-4-methylthiazol-5(2H)-ylidene]ethyl phosphate. 1-Deoxy-D-xylulose 5-phosphate + Iminoglycine + Thiocarboxy-[sulfur-carrier protein] <=> 2-[(2R,5Z)-2-Carboxy-4-methylthiazol-5(2H)-ylidene]ethyl phosphate + Sulfur-carrier protein + 2 H2O (R10247, EC 2.8.1.10). Catalysed by thiazole synthase: thiS (QQX03_01685).
* Demethylmenaquinol <=> Menaquinol. Demethylmenaquinol + S-Adenosyl-L-methionine <=> Menaquinol + S-Adenosyl-L-homocysteine (R09736, EC 2.1.1.163). Catalysed by demethylmenaquinone methyltransferase / 2-methoxy-6-polyprenyl-1,4-benzoquinol methylase: QQX03_11470.
* 4-Hydroxybenzoate + all-trans-Polyprenyl diphosphate <=> 4-Hydroxy-3-polyprenylbenzoate. all-trans-Polyprenyl diphosphate + 4-Hydroxybenzoate <=> 4-Hydroxy-3-polyprenylbenzoate + Diphosphate (R05000, EC 2.5.1.39). Catalysed by 4-hydroxybenzoate polyprenyltransferase: ubiA (QQX03_06610).
* 2-Polyprenyl-6-hydroxyphenol <=> 2-Polyprenyl-6-methoxyphenol. 2-Polyprenyl-6-hydroxyphenol + S-Adenosyl-L-methionine <=> 2-Polyprenyl-6-methoxyphenol + S-Adenosyl-L-homocysteine (R08769, EC 2.1.1.222). Catalysed by 2-polyprenyl-6-hydroxyphenyl methylase / 3-demethylubiquinone-9 3-methyltransferase: ubiG (QQX03_03390).
* 2-Methoxy-6-all-trans-polyprenyl-1,4-benzoquinol <=> 5-Methoxy-2-methyl-3-(all-trans-polyprenyl)benzene-1,4-diol. S-Adenosyl-L-methionine + 2-Methoxy-6-all-trans-polyprenyl-1,4-benzoquinol <=> S-Adenosyl-L-homocysteine + 5-Methoxy-2-methyl-3-(all-trans-polyprenyl)benzene-1,4-diol (R09737, EC 2.1.1.201). Catalysed by demethylmenaquinone methyltransferase / 2-methoxy-6-polyprenyl-1,4-benzoquinol methylase: QQX03_11470.
* 3-Demethylubiquinol <=> Ubiquinol. S-Adenosyl-L-methionine + 3-Demethylubiquinol <=> S-Adenosyl-L-homocysteine + Ubiquinol (R12657, EC 2.1.1.64). Catalysed by 2-polyprenyl-6-hydroxyphenyl methylase / 3-demethylubiquinone-9 3-methyltransferase: ubiG.
* trans-Cinnamate <=> cis-3-(3-Carboxyethenyl)-3,5-cyclohexadiene-1,2-diol. trans-Cinnamate + Oxygen + NADH + H+ <=> cis-3-(3-Carboxyethenyl)-3,5-cyclohexadiene-1,2-diol + NAD+ (R06783, EC 1.14.12.19). Catalysed by 3-phenylpropionate/trans-cinnamate dioxygenase ferredoxin reductase component: QQX03_01255.
* 5-Carboxy-2-pentenoyl-CoA <=> (3S)-3-Hydroxyadipyl-CoA. 5-Carboxy-2-pentenoyl-CoA + H2O <=> (3S)-3-Hydroxyadipyl-CoA (R06942, EC 4.2.1.17). Catalysed by enoyl-CoA hydratase: QQX03_00450.
* Coproporphyrin III <=> Fe-coproporphyrin III. Fe-coproporphyrin III + 2 H+ <=> Coproporphyrin III + Fe2+ (R11329, EC 4.99.1.9). Catalysed by protoporphyrin/coproporphyrin ferrochelatase: hemH.
* L-Formylkynurenine <=> L-Kynurenine. L-Formylkynurenine + H2O <=> Formate + L-Kynurenine (R01959, EC 3.5.1.9). Catalysed by arylformamidase: kynB (QQX03_03100).
* 3-Hydroxy-L-kynurenine <=> 3-Hydroxyanthranilate. 3-Hydroxy-L-kynurenine + H2O <=> 3-Hydroxyanthranilate + L-Alanine (R02668, EC 3.7.1.3). Catalysed by kynureninase: kynU (QQX03_03105).
* L-Leucine <=> 4-Methyl-2-oxopentanoate. L-Leucine + 2-Oxoglutarate <=> 4-Methyl-2-oxopentanoate + L-Glutamate (R01090, EC 2.6.1.42). Catalysed by branched-chain amino acid aminotransferase: QQX03_05415, QQX03_07790.
* 4-Methyl-2-oxopentanoate + Thiamin diphosphate <=> 3-Methyl-1-hydroxybutyl-ThPP + CO2 (R07601, EC 1.2.4.4). Catalysed by 2-oxoisovalerate dehydrogenase E1 component subunit alpha: QQX03_08605; 2-oxoisovalerate dehydrogenase E1 component subunit beta: QQX03_08600.
* 3-Methyl-1-hydroxybutyl-ThPP + Enzyme N6-(lipoyl)lysine <=> [Dihydrolipoyllysine-residue (2-methylpropanoyl)transferase] S-(3-methylbutanoyl)dihydrolipoyllysine + Thiamin diphosphate (R07602, EC 1.2.4.4). Catalysed by 2-oxoisovalerate dehydrogenase E1 component subunit alpha: QQX03_08605; 2-oxoisovalerate dehydrogenase E1 component subunit beta: QQX03_08600.
* [Dihydrolipoyllysine-residue (2-methylpropanoyl)transferase] S-(3-methylbutanoyl)dihydrolipoyllysine <=> 3-Methylbutanoyl-CoA + Enzyme N6-(dihydrolipoyl)lysine. 3-Methylbutanoyl-CoA + Enzyme N6-(dihydrolipoyl)lysine <=> CoA + [Dihydrolipoyllysine-residue (2-methylpropanoyl)transferase] S-(3-methylbutanoyl)dihydrolipoyllysine (R04097, EC 2.3.1.168). Catalysed by 2-oxoisovalerate dehydrogenase E2 component (dihydrolipoyl transacylase): QQX03_08595.
* 3-Methylcrotonyl-CoA <=> 3-Methylglutaconyl-CoA. ATP + 3-Methylcrotonyl-CoA + HCO3- <=> ADP + Orthophosphate + 3-Methylglutaconyl-CoA (R04138, EC 6.4.1.4). Catalysed by 3-methylcrotonyl-CoA carboxylase alpha subunit: QQX03_00375.
* Glycine <=> 5-Aminolevulinate. Succinyl-CoA + Glycine <=> 5-Aminolevulinate + CoA + CO2 (R00830, EC 2.3.1.37). Catalysed by 5-aminolevulinate synthase: hemA (QQX03_04350), hemA (QQX03_08965).
* Indoleglycerol phosphate <=> Indole. Indoleglycerol phosphate <=> Indole + D-Glyceraldehyde 3-phosphate (R02340, EC 4.2.1.20). Catalysed by tryptophan synthase alpha chain: trpA; tryptophan synthase beta chain: trpB.
* Acetate <=> Acetyl-CoA. ATP + Acetate + CoA <=> AMP + Diphosphate + Acetyl-CoA (R00235, EC 6.2.1.1). Catalysed by acetyl-CoA synthetase: acs (QQX03_04710).
* D-Glucose 1-phosphate <=> UDP-glucose. UTP + D-Glucose 1-phosphate <=> Diphosphate + UDP-glucose (R00289, EC 2.7.7.9). Catalysed by UTP--glucose-1-phosphate uridylyltransferase: galU (QQX03_01160).
* 5,10-Methylenetetrahydrofolate <=> 5-Methyltetrahydrofolate. 5-Methyltetrahydrofolate + NAD+ <=> 5,10-Methylenetetrahydrofolate + NADH + H+ (R07168, EC 1.5.1.54). Catalysed by methylenetetrahydrofolate reductase (NADH): metF (QQX03_00515).
* Thiamin monophosphate <=> Thiamine. Thiamin monophosphate + H2O <=> Thiamine + Orthophosphate (R02135, EC 3.1.3.1). Catalysed by alkaline phosphatase: QQX03_00965.
* N-Carbamoyl-L-aspartate <=> (S)-Dihydroorotate. (S)-Dihydroorotate + H2O <=> N-Carbamoyl-L-aspartate (R01993, EC 3.5.2.3). Catalysed by dihydroorotase: QQX03_10625.
* Orotate + 5-Phospho-alpha-D-ribose 1-diphosphate <=> Orotidine 5'-phosphate. Orotidine 5'-phosphate + Diphosphate <=> Orotate + 5-Phospho-alpha-D-ribose 1-diphosphate (R01870, EC 2.4.2.10). Catalysed by orotate phosphoribosyltransferase: pyrE (QQX03_06390).
* Orotidine 5'-phosphate <=> UMP. Orotidine 5'-phosphate <=> UMP + CO2 (R00965, EC 4.1.1.23). Catalysed by orotidine-5'-phosphate decarboxylase: pyrF (QQX03_09190).
* (2R)-3-Sulfolactate <=> 3-Sulfopyruvate. (2R)-3-Sulfolactate + NAD+ <=> 3-Sulfopyruvate + NADH + H+ (R07136, EC 1.1.1.37). Catalysed by malate dehydrogenase: mdh.
* 3-Oxopropanoate <=> Acetyl-CoA. 3-Oxopropanoate + CoA + NAD+ <=> Acetyl-CoA + CO2 + NADH + H+ (R00705, EC 1.2.1.18, 1.2.1.27). Catalysed by malonate-semialdehyde dehydrogenase (acetylating) / methylmalonate-semialdehyde dehydrogenase: QQX03_00430.
* 3-Oxopropanoate <=> Acetyl-CoA. 3-Oxopropanoate + CoA + NADP+ <=> Acetyl-CoA + CO2 + NADPH + H+ (R00706, EC 1.2.1.18). Catalysed by malonate-semialdehyde dehydrogenase (acetylating) / methylmalonate-semialdehyde dehydrogenase: QQX03_00430.
* O-Phospho-L-homoserine <=> L-Threonine. O-Phospho-L-homoserine + H2O <=> L-Threonine + Orthophosphate (R01466, EC 4.2.3.1). Catalysed by threonine synthase: thrC (QQX03_06435).
* Acetoacetate <=> (R)-3-Hydroxybutanoate. (R)-3-Hydroxybutanoate + NAD+ <=> Acetoacetate + NADH + H+ (R01361, EC 1.1.1.30). Catalysed by 3-hydroxybutyrate dehydrogenase: QQX03_06945.
* L-Histidine <=> Hercynine. L-Histidine + 3 S-Adenosyl-L-methionine + H+ <=> Hercynine + 3 S-Adenosyl-L-homocysteine (R01169, EC 2.1.1.44). Catalysed by L-histidine Nalpha-methyltransferase: egtD (QQX03_05355).
* 1'-Hydroxy-1',2'-dihydro-beta,psi-caroten-4'-one <=> Thiothece-474. 1'-Hydroxy-1',2'-dihydro-beta,psi-caroten-4'-one + S-Adenosyl-L-methionine <=> Thiothece-474 + S-Adenosyl-L-homocysteine (R12753, EC 2.1.1.210). Catalysed by demethylspheroidene O-methyltransferase: QQX03_04200.
* 1D-myo-Inositol 3-phosphate <=> myo-Inositol. 1D-myo-Inositol 3-phosphate + H2O <=> myo-Inositol + Orthophosphate (R01187, EC 3.1.3.25). Catalysed by myo-inositol-1(or 4)-monophosphatase: QQX03_02390.
* L-Glutamate <=> L-Glutamyl 5-phosphate. ATP + L-Glutamate <=> ADP + L-Glutamyl 5-phosphate (R00239, EC 2.7.2.11). Catalysed by glutamate 5-kinase: proB (QQX03_09935).
* Sulfate <=> Adenylyl sulfate. ATP + Sulfate <=> Diphosphate + Adenylyl sulfate (R00529, EC 2.7.7.4). Catalysed by bifunctional enzyme CysN/CysC: cysN (QQX03_02770); sulfate adenylyltransferase subunit 2: cysD (QQX03_02775).
* Adenylyl sulfate <=> 3'-Phosphoadenylyl sulfate. ATP + Adenylyl sulfate <=> ADP + 3'-Phosphoadenylyl sulfate (R00509, EC 2.7.1.25). Catalysed by bifunctional enzyme CysN/CysC: cysN.
* UDP-2-acetamido-2,6-dideoxy-beta-L-talose <=> UDP-N-acetyl-beta-L-fucosamine (R10676, EC 5.1.3.28). Catalysed by UDP-N-acetyl-L-fucosamine synthase: wecB (QQX03_02260).
* 4-Amino-5-hydroxymethyl-2-methylpyrimidine <=> 4-Amino-2-methyl-5-(phosphooxymethyl)pyrimidine. ATP + 4-Amino-5-hydroxymethyl-2-methylpyrimidine <=> ADP + 4-Amino-2-methyl-5-(phosphooxymethyl)pyrimidine (R03471, EC 2.7.1.49). Catalysed by hydroxymethylpyrimidine/phosphomethylpyrimidine kinase: thiD.
* delta-Carotene <=> alpha-Carotene (R06962, EC 5.5.1.19). Catalysed by lycopene beta-cyclase: crtY.
* 3-(Methylthio)propanoyl-CoA <=> 3-(Methylthio)acryloyl-CoA. 3-(Methylthio)propanoyl-CoA + Acceptor <=> 3-(Methylthio)acryloyl-CoA + Reduced acceptor (R11130, EC 1.3.99.41). Catalysed by 3-(methylsulfanyl)propanoyl-CoA dehydrogenase: QQX03_01910, QQX03_08020.
* Phenylpyruvate <=> L-Phenylalanine. L-Phenylalanine + 2-Oxoglutarate <=> Phenylpyruvate + L-Glutamate (R00694, EC 2.6.1.57, 2.6.1.9). Catalysed by histidinol-phosphate aminotransferase: hisC; aromatic-amino-acid transaminase: QQX03_10990.
* Prephenate <=> L-Arogenate. Oxaloacetate + L-Arogenate <=> L-Aspartate + Prephenate (R01731, EC 2.6.1.57). Catalysed by aromatic-amino-acid transaminase: QQX03_10990.
* Isocitrate <=> Citrate. Citrate <=> Isocitrate (R01324, EC 4.2.1.3). Catalysed by aconitate hydratase A / 2-methylisocitrate dehydratase: acnA.
* CDP-diacylglycerol <=> Phosphatidylserine. CDP-diacylglycerol + L-Serine <=> CMP + Phosphatidylserine (R01800, EC 2.7.8.8). Catalysed by CDP-diacylglycerol---serine O-phosphatidyltransferase: pssA (QQX03_09700).
* L-Ornithine <=> D-Ornithine (R00672, EC 5.1.1.10). Catalysed by amino-acid racemase: QQX03_10530.
* L-Ornithine <=> Putrescine. L-Ornithine <=> Putrescine + CO2 (R00670, EC 4.1.1.17). Catalysed by ornithine decarboxylase: QQX03_08980.
* UDP-glucuronate <=> UDP-D-galacturonate (R01385, EC 5.1.3.6). Catalysed by UDP-glucuronate 4-epimerase: QQX03_02075.
* Ubiquinone + NADH + H+ => Ubiquinol + NAD+. Ubiquinone + NADH + H+ + 4 H+ <=> Ubiquinol + NAD+ + 4 H+ (R11945, EC 7.1.1.2). Catalysed by NADH-quinone oxidoreductase subunit D: QQX03_07270; NADH-quinone oxidoreductase subunit E: nuoE (QQX03_07275); NADH-quinone oxidoreductase subunit F: nuoF (QQX03_07295); NADH-quinone oxidoreductase subunit G: nuoG (QQX03_07300); NADH-quinone oxidoreductase subunit H: nuoH (QQX03_07305); NADH-quinone oxidoreductase subunit I: nuoI (QQX03_07310); NADH-quinone oxidoreductase subunit K: nuoK (QQX03_07320); NADH-quinone oxidoreductase subunit L: nuoL (QQX03_07325); NADH-quinone oxidoreductase subunit N: nuoN (QQX03_07335).
* 2-Oxoadipate <=> Glutaryl-CoA. 2-Oxoadipate + CoA + NAD+ <=> Glutaryl-CoA + CO2 + NADH + H+ (R01933, EC 1.2.1.-). Catalysed by dihydrolipoyl dehydrogenase: lpdA; 2-oxoglutarate dehydrogenase E2 component (dihydrolipoamide succinyltransferase): odhB.
* Malonyl-[acyl-carrier protein] + Hexadecanoyl-[acp] <=> 3-Oxostearoyl-[acp]. Hexadecanoyl-[acp] + Malonyl-[acyl-carrier protein] <=> 3-Oxostearoyl-[acp] + Acyl-carrier protein + CO2 (R07762, EC 2.3.1.179). Catalysed by 3-oxoacyl-[acyl-carrier-protein] synthase II: fabF.
* 3-Oxostearoyl-[acp] <=> (3R)-3-Hydroxyoctadecanoyl-[acyl-carrier protein]. 3-Oxostearoyl-[acp] + NADPH + H+ <=> (3R)-3-Hydroxyoctadecanoyl-[acyl-carrier protein] + NADP+ (R07763, EC 1.1.1.100). Catalysed by 3-oxoacyl-[acyl-carrier protein] reductase: fabG.
* (3R)-3-Hydroxyoctadecanoyl-[acyl-carrier protein] <=> (2E)-Octadecenoyl-[acp]. (3R)-3-Hydroxyoctadecanoyl-[acyl-carrier protein] <=> (2E)-Octadecenoyl-[acp] + H2O (R07764, EC 2.3.1.-, 4.2.1.-). Catalysed by 3-hydroxyacyl-[acyl-carrier-protein] dehydratase: fabZ.
* Retinol <=> Retinal. Retinol + NAD+ <=> Retinal + NADH + H+ (R02124, EC 1.1.1.1). Catalysed by S-(hydroxymethyl)glutathione dehydrogenase / alcohol dehydrogenase: QQX03_00230, QQX03_04730.
* CoA <=> Acyl-carrier protein. CoA + Apo-[acyl-carrier protein] <=> Adenosine 3',5'-bisphosphate + Acyl-carrier protein (R01625, EC 2.7.8.7). Catalysed by holo-[acyl-carrier protein] synthase: acpS (QQX03_06375).
* Pantetheine 4'-phosphate <=> Dephospho-CoA. Dephospho-CoA + H2O <=> Pantetheine 4'-phosphate + AMP (R03036, EC 3.6.1.9). Catalysed by nucleoside triphosphate diphosphatase: mazG (QQX03_07740).
* Poly-beta-hydroxybutyrate <=> (R)-3-((R)-3-Hydroxybutanoyloxy)butanoate. Poly-beta-hydroxybutyrate + H2O <=> Poly[(R)-3-hydroxybutanoate]x + (R)-3-((R)-3-Hydroxybutanoyloxy)butanoate (R05118, EC 3.1.1.75). Catalysed by poly(3-hydroxybutyrate) depolymerase: phaZ (QQX03_01040).
* Propanoyl-CoA <=> Enzyme N6-(S-propyldihydrolipoyl)lysine. Propanoyl-CoA + Enzyme N6-(dihydrolipoyl)lysine <=> CoA + Enzyme N6-(S-propyldihydrolipoyl)lysine (R10998, EC 2.3.1.168). Catalysed by 2-oxoisovalerate dehydrogenase E2 component (dihydrolipoyl transacylase): QQX03_08595.
* L-Glutamate <=> L-Glutamine. L-Glutamine + H2O <=> L-Glutamate + Ammonia (R00256, EC 3.5.1.2, 6.3.5.5). Catalysed by carbamoyl-phosphate synthase large subunit: carB; carbamoyl-phosphate synthase small subunit: carA; phosphoribosylformylglycinamidine synthase subunit PurQ / glutaminase: purQ.
* L-Glutamate <=> D-Glutamate (R00260, EC 5.1.1.3). Catalysed by glutamate racemase: murI (QQX03_08960).
* 2-Oxoglutarate <=> L-Glutamate. 2 L-Glutamate + NADP+ <=> L-Glutamine + 2-Oxoglutarate + NADPH + H+ (R00114, EC 1.4.1.13). Catalysed by glutamate synthase (NADPH) large chain: gltB.
* L-Glutamate <=> (S)-1-Pyrroline-5-carboxylate. (S)-1-Pyrroline-5-carboxylate + NAD+ + 2 H2O <=> L-Glutamate + NADH + H+ (R00707, EC 1.2.1.88). Catalysed by RHH-type transcriptional regulator, proline utilization regulon repressor / proline dehydrogenase / delta 1-pyrroline-5-carboxylate dehydrogenase: putA.
* 2-Oxoglutarate <=> L-Glutamate. L-Glutamate + NAD+ + H2O <=> 2-Oxoglutarate + Ammonia + NADH + H+ (R00243, EC 1.4.1.2). Catalysed by glutamate dehydrogenase: QQX03_01250.
* L-erythro-4-Hydroxyglutamate <=> L-1-Pyrroline-3-hydroxy-5-carboxylate. L-1-Pyrroline-3-hydroxy-5-carboxylate + NAD+ + 2 H2O <=> L-erythro-4-Hydroxyglutamate + NADH + H+ (R04444, EC 1.2.1.88). Catalysed by RHH-type transcriptional regulator, proline utilization regulon repressor / proline dehydrogenase / delta 1-pyrroline-5-carboxylate dehydrogenase: putA.
* L-erythro-4-Hydroxyglutamate <=> L-1-Pyrroline-3-hydroxy-5-carboxylate. L-1-Pyrroline-3-hydroxy-5-carboxylate + NADP+ + 2 H2O <=> L-erythro-4-Hydroxyglutamate + NADPH + H+ (R04445, EC 1.2.1.88). Catalysed by RHH-type transcriptional regulator, proline utilization regulon repressor / proline dehydrogenase / delta 1-pyrroline-5-carboxylate dehydrogenase: putA.
* L-erythro-4-Hydroxyglutamate <=> L-4-Hydroxyglutamate semialdehyde. L-erythro-4-Hydroxyglutamate + NADH + H+ <=> L-4-Hydroxyglutamate semialdehyde + NAD+ + H2O (R05051, EC 1.2.1.88). Catalysed by RHH-type transcriptional regulator, proline utilization regulon repressor / proline dehydrogenase / delta 1-pyrroline-5-carboxylate dehydrogenase: putA.
* Pyruvate <=> (S)-Lactate. (S)-Lactate + 2 Ferricytochrome c <=> Pyruvate + 2 Ferrocytochrome c + 2 H+ (R00196, EC 1.1.2.3). Catalysed by L-lactate dehydrogenase (cytochrome): QQX03_08370.
* Acetate <=> Acetyl adenylate. ATP + Acetate <=> Diphosphate + Acetyl adenylate (R00316, EC 6.2.1.1). Catalysed by acetyl-CoA synthetase: acs.
* Acetyl adenylate <=> Acetyl-CoA. Acetyl adenylate + CoA <=> AMP + Acetyl-CoA (R00236, EC 6.2.1.1). Catalysed by acetyl-CoA synthetase: acs.
* alpha-D-Ribose 1,2-cyclic phosphate 5-phosphate <=> D-Ribose 1,5-bisphosphate. alpha-D-Ribose 1,2-cyclic phosphate 5-phosphate + H2O <=> D-Ribose 1,5-bisphosphate (R10205, EC 3.1.4.55). Catalysed by phosphoribosyl 1,2-cyclic phosphate phosphodiesterase: QQX03_07750.
* Pyruvate <=> L-Cysteine. L-Cysteine + H2O <=> Hydrogen sulfide + Pyruvate + Ammonia (R00782, EC 4.4.1.13). Catalysed by cysteine-S-conjugate beta-lyase: metC.
* L-Cystine <=> Thiocysteine. L-Cystine + H2O <=> Pyruvate + Ammonia + Thiocysteine (R02408, EC 4.4.1.13). Catalysed by cysteine-S-conjugate beta-lyase: metC.
* Pyruvate <=> Mercaptopyruvate. Mercaptopyruvate + Thioredoxin <=> Hydrogen sulfide + Pyruvate + Thioredoxin disulfide (R03105, EC 2.8.1.2). Catalysed by thiosulfate/3-mercaptopyruvate sulfurtransferase: QQX03_09885.
* L-Cysteine <=> D-Cysteine (R00903, EC 5.1.1.10). Catalysed by amino-acid racemase: QQX03_10530.
* Phosphoenolpyruvate <=> Pyruvate. Nucleoside triphosphate + Pyruvate <=> NDP + Phosphoenolpyruvate (R02320, EC 2.7.1.40). Catalysed by pyruvate kinase: pyk.
* Oxaloacetate <=> L-Aspartate. L-Aspartate + H2O + Oxygen <=> Oxaloacetate + Ammonia + Hydrogen peroxide (R00357, EC 1.4.3.16). Catalysed by L-aspartate oxidase: nadB.
* Glyoxylate <=> Glycolate. Glycolate + NAD+ <=> Glyoxylate + NADH + H+ (R00717, EC 1.1.1.26). Catalysed by glyoxylate reductase: QQX03_07225.
* 2-Oxoglutarate <=> Succinyl-CoA. 2-Oxoglutarate + CoA + NAD+ <=> Succinyl-CoA + CO2 + NADH + H+ (R08549, EC 1.2.1.105). Catalysed by dihydrolipoyl dehydrogenase: lpdA; 2-oxoglutarate dehydrogenase E2 component (dihydrolipoamide succinyltransferase): odhB.
* D-Glutamate <=> D-Glutamine. D-Glutamine + H2O <=> D-Glutamate + Ammonia (R01579, EC 3.5.1.2). Catalysed by phosphoribosylformylglycinamidine synthase subunit PurQ / glutaminase: purQ.
* L-Glutamine <=> D-Glutamine (R00579, EC 5.1.1.10). Catalysed by amino-acid racemase: QQX03_10530.
* 2-Methylprop-2-enoyl-CoA <=> (S)-3-Hydroxyisobutyryl-CoA. 2-Methylprop-2-enoyl-CoA + H2O <=> (S)-3-Hydroxyisobutyryl-CoA (R04224, EC 4.2.1.17). Catalysed by enoyl-CoA hydratase: QQX03_00450.
* (S)-3-Hydroxyisobutyrate <=> (S)-Methylmalonate semialdehyde. (S)-3-Hydroxyisobutyrate + NAD+ <=> (S)-Methylmalonate semialdehyde + NADH + H+ (R05066, EC 1.1.1.31). Catalysed by 3-hydroxyisobutyrate dehydrogenase: mmsB (QQX03_00455).
* (S)-Methylmalonate semialdehyde <=> Propanoyl-CoA. (S)-Methylmalonate semialdehyde + CoA + NAD+ <=> Propanoyl-CoA + CO2 + NADH + H+ (R00935, EC 1.2.1.27). Catalysed by malonate-semialdehyde dehydrogenase (acetylating) / methylmalonate-semialdehyde dehydrogenase: QQX03_00430.
* 2-Methylpropanoyl-CoA <=> [Dihydrolipoyllysine-residue (2-methylpropanoyl)transferase] S-(2-methylpropanoyl)dihydrolipoyllysine. 2-Methylpropanoyl-CoA + Enzyme N6-(dihydrolipoyl)lysine <=> CoA + [Dihydrolipoyllysine-residue (2-methylpropanoyl)transferase] S-(2-methylpropanoyl)dihydrolipoyllysine (R02662, EC 2.3.1.168). Catalysed by 2-oxoisovalerate dehydrogenase E2 component (dihydrolipoyl transacylase): QQX03_08595.
* Phenylpyruvate <=> 2-Hydroxyphenylacetate. Phenylpyruvate + Oxygen <=> 2-Hydroxyphenylacetate + CO2 (R01372, EC 1.13.11.27). Catalysed by 4-hydroxyphenylpyruvate dioxygenase: hppD.
* L-Phenylalanine <=> 2-Phenylacetamide. L-Phenylalanine + Oxygen <=> 2-Phenylacetamide + CO2 (R00698, EC 1.11.1.21). Catalysed by catalase-peroxidase: katG (QQX03_11405).
* L-Phenylalanine <=> L-Tyrosine. Tetrahydrobiopterin + L-Phenylalanine + Oxygen <=> Dihydrobiopterin + L-Tyrosine + H2O (R01795, EC 1.14.16.1). Catalysed by phenylalanine-4-hydroxylase: phhA (QQX03_01015).
* Mandelonitrile <=> Prunasin. Prunasin + H2O <=> Mandelonitrile + D-Glucose (R02558, EC 3.2.1.21). Catalysed by beta-glucosidase: QQX03_01390.
* Prunasin <=> Amygdalin. Prunasin + D-Glucose <=> Amygdalin + H2O (R02985, EC 3.2.1.21). Catalysed by beta-glucosidase: QQX03_01390.
* Quercetin <=> Isoquercitrin. Isoquercitrin + H2O <=> Quercetin + beta-D-Glucose (R13065, EC 3.2.1.21). Catalysed by beta-glucosidase: QQX03_01390.
* 4-Coumaryl alcohol <=> p-Hydroxyphenyl lignin (R04007, EC 1.11.1.21). Catalysed by catalase-peroxidase: katG.
* Coniferyl alcohol <=> Guaiacyl lignin (R02596, EC 1.11.1.21). Catalysed by catalase-peroxidase: katG.
* Sinapyl alcohol <=> Syringyl lignin (R03919, EC 1.11.1.21). Catalysed by catalase-peroxidase: katG.
* Itaconate <=> Itaconyl-CoA. ATP + Itaconate + CoA <=> ADP + Orthophosphate + Itaconyl-CoA (R02404, EC 6.2.1.5). Catalysed by succinyl-CoA synthetase alpha subunit: sucD; succinyl-CoA synthetase beta subunit: sucC.
* GTP <=> GMP. GTP + H2O <=> GMP + Diphosphate (R00426, EC 3.6.1.9). Catalysed by nucleoside triphosphate diphosphatase: mazG.
* GDP <=> GTP. GTP + Pyruvate <=> GDP + Phosphoenolpyruvate (R00430, EC 2.7.1.40). Catalysed by pyruvate kinase: pyk.
* Xanthosine 5'-phosphate <=> Xanthosine. Xanthosine 5'-phosphate + H2O <=> Xanthosine + Orthophosphate (R02719, EC 3.1.3.5). Catalysed by 5'/3'-nucleotidase: surE.
* dGTP <=> dGMP. dGTP + H2O <=> dGMP + Diphosphate (R01855, EC 3.6.1.-). Catalysed by XTP/dITP diphosphohydrolase: rdgB (QQX03_07920).
* Deoxyguanosine <=> dGMP. dGMP + H2O <=> Deoxyguanosine + Orthophosphate (R01968, EC 3.1.3.5). Catalysed by 5'/3'-nucleotidase: surE.
* Tetrahydrofolate <=> 10-Formyltetrahydrofolate. 10-Formyltetrahydrofolate + H2O <=> Formate + Tetrahydrofolate (R00944, EC 3.5.1.10). Catalysed by formyltetrahydrofolate deformylase: purU (QQX03_03410).
* Tetrahydrofolate <=> 10-Formyltetrahydrofolate. L-Methionyl-tRNA + 10-Formyltetrahydrofolate <=> Tetrahydrofolate + N-Formylmethionyl-tRNA (R03940, EC 2.1.2.9). Catalysed by methionyl-tRNA formyltransferase: fmt (QQX03_05925).
* Thiosulfate <=> Sulfite. Thiosulfate + Cyanide ion <=> Sulfite + Thiocyanate (R01931, EC 2.8.1.1). Catalysed by thiosulfate/3-mercaptopyruvate sulfurtransferase: QQX03_09885.
* Adenosine <=> Adenine. Adenosine + Orthophosphate <=> Adenine + alpha-D-Ribose 1-phosphate (R01561, EC 2.4.2.1). Catalysed by purine-nucleoside/S-methyl-5'-thioadenosine phosphorylase / adenosine deaminase: pgeF.
* ATP <=> AMP. ATP + H2O <=> AMP + Diphosphate (R00087, EC 3.6.1.9). Catalysed by nucleoside triphosphate diphosphatase: mazG.
* dATP <=> dADP. dATP + Pyruvate <=> dADP + Phosphoenolpyruvate (R01138, EC 2.7.1.40). Catalysed by pyruvate kinase: pyk.
* dAMP <=> Deoxyadenosine. dAMP + H2O <=> Deoxyadenosine + Orthophosphate (R02088, EC 3.1.3.5). Catalysed by 5'/3'-nucleotidase: surE.
* L-Methionine <=> Methanethiol. L-Methionine + H2O <=> Methanethiol + Ammonia + 2-Oxobutanoate (R00654, EC 4.4.1.11). Catalysed by methionine-gamma-lyase: QQX03_00115.
* L-Methionine <=> L-Methionine S-oxide. L-Methionine + Thioredoxin disulfide + H2O <=> L-Methionine S-oxide + Thioredoxin (R02025, EC 1.8.4.14). Catalysed by L-methionine (R)-S-oxide reductase: QQX03_01895.
* Chloroxanthin <=> 3,4-Dihydrospheroidene. Chloroxanthin + S-Adenosyl-L-methionine <=> 3,4-Dihydrospheroidene + S-Adenosyl-L-homocysteine (R07533, EC 2.1.1.210). Catalysed by demethylspheroidene O-methyltransferase: QQX03_04200.
* Chloroxanthin <=> Demethylspheroidene (R07534, EC 1.3.99.27). Catalysed by 1-hydroxycarotenoid 3,4-desaturase: crtI.
* Demethylspheroidene <=> Spheroidene. Demethylspheroidene + S-Adenosyl-L-methionine <=> Spheroidene + S-Adenosyl-L-homocysteine (R07535, EC 2.1.1.210). Catalysed by demethylspheroidene O-methyltransferase: QQX03_04200.
* Dimethylallyl diphosphate <=> tRNA containing 6-isopentenyladenosine. Dimethylallyl diphosphate + tRNA adenine <=> Diphosphate + tRNA containing 6-isopentenyladenosine (R01122, EC 2.5.1.75). Catalysed by tRNA dimethylallyltransferase: miaA (QQX03_08350).
* 3-Methyl-2-oxobutanoic acid <=> [Dihydrolipoyllysine-residue (2-methylpropanoyl)transferase] S-(2-methylpropanoyl)dihydrolipoyllysine. 3-Methyl-2-oxobutanoic acid + Enzyme N6-(lipoyl)lysine <=> [Dihydrolipoyllysine-residue (2-methylpropanoyl)transferase] S-(2-methylpropanoyl)dihydrolipoyllysine + CO2 (R01701, EC 1.2.4.4). Catalysed by 2-oxoisovalerate dehydrogenase E1 component subunit alpha: QQX03_08605; 2-oxoisovalerate dehydrogenase E1 component subunit beta: QQX03_08600.
* 2-Oxobutanoate <=> 2-(alpha-Hydroxypropyl)thiamine diphosphate. 2-Oxobutanoate + Thiamin diphosphate <=> 2-(alpha-Hydroxypropyl)thiamine diphosphate + CO2 (R10996, EC 1.2.4.4). Catalysed by 2-oxoisovalerate dehydrogenase E1 component subunit alpha: QQX03_08605; 2-oxoisovalerate dehydrogenase E1 component subunit beta: QQX03_08600.
* 2-(alpha-Hydroxypropyl)thiamine diphosphate <=> Enzyme N6-(S-propyldihydrolipoyl)lysine. 2-(alpha-Hydroxypropyl)thiamine diphosphate + Enzyme N6-(lipoyl)lysine <=> Enzyme N6-(S-propyldihydrolipoyl)lysine + Thiamin diphosphate (R10997, EC 1.2.4.4). Catalysed by 2-oxoisovalerate dehydrogenase E1 component subunit alpha: QQX03_08605; 2-oxoisovalerate dehydrogenase E1 component subunit beta: QQX03_08600.
* (S)-3-Methyl-2-oxopentanoic acid <=> [Dihydrolipoyllysine-residue (2-methylpropanoyl)transferase] S-(2-methylbutanoyl)dihydrolipoyllysine. (S)-3-Methyl-2-oxopentanoic acid + Enzyme N6-(lipoyl)lysine <=> [Dihydrolipoyllysine-residue (2-methylpropanoyl)transferase] S-(2-methylbutanoyl)dihydrolipoyllysine + CO2 (R04225, EC 1.2.4.4). Catalysed by 2-oxoisovalerate dehydrogenase E1 component subunit alpha: QQX03_08605; 2-oxoisovalerate dehydrogenase E1 component subunit beta: QQX03_08600.
* (S)-2-Methylbutanoyl-CoA <=> [Dihydrolipoyllysine-residue (2-methylpropanoyl)transferase] S-(2-methylbutanoyl)dihydrolipoyllysine. (S)-2-Methylbutanoyl-CoA + Enzyme N6-(dihydrolipoyl)lysine <=> CoA + [Dihydrolipoyllysine-residue (2-methylpropanoyl)transferase] S-(2-methylbutanoyl)dihydrolipoyllysine (R03174, EC 2.3.1.168). Catalysed by 2-oxoisovalerate dehydrogenase E2 component (dihydrolipoyl transacylase): QQX03_08595.
* D-Fructose 1-phosphate <=> Glycerone phosphate. D-Fructose 1-phosphate <=> Glycerone phosphate + D-Glyceraldehyde (R02568, EC 4.1.2.13). Catalysed by fructose-bisphosphate aldolase, class I: QQX03_08545.
* D-Mannose <=> D-Mannose 6-phosphate. Protein N(pi)-phospho-L-histidine + D-Mannose <=> Protein histidine + D-Mannose 6-phosphate (R02630, EC 2.7.1.191). Catalysed by mannose PTS system EIIA component: QQX03_05955.
* beta-D-Glucose <=> beta-D-Glucose 6-phosphate. ATP + beta-D-Glucose <=> ADP + beta-D-Glucose 6-phosphate (R01600, EC 2.7.1.2). Catalysed by glucokinase: glk.
* CTP <=> CMP. CTP + H2O <=> CMP + Diphosphate (R00515, EC 3.6.1.9). Catalysed by nucleoside triphosphate diphosphatase: mazG.
* CMP <=> Cytidine. CMP + H2O <=> Cytidine + Orthophosphate (R00511, EC 3.1.3.5). Catalysed by 5'/3'-nucleotidase: surE.
* dCTP <=> dUTP. dCTP + H2O <=> dUTP + Ammonia (R02325, EC 3.5.4.13). Catalysed by dCTP deaminase: dcd (QQX03_00600).
* dUDP <=> dUMP. ATP + dUMP <=> ADP + dUDP (R02098, EC 2.7.4.9). Catalysed by dTMP kinase: tmk.
* L-Serine <=> D-Serine (R00589, EC 5.1.1.10). Catalysed by amino-acid racemase: QQX03_10530.
* L-Serine <=> 5,10-Methylenetetrahydromethanopterin. L-Serine + 5,6,7,8-Tetrahydromethanopterin <=> 5,10-Methylenetetrahydromethanopterin + Glycine + H2O (R09099, EC 2.1.2.1). Catalysed by glycine hydroxymethyltransferase: glyA.
* Chitobiose <=> N-Acetyl-D-glucosamine. Chitobiose + H2O <=> 2 N-Acetyl-D-glucosamine (R00022, EC 3.2.1.52). Catalysed by beta-N-acetylhexosaminidase: nagZ (QQX03_10195).

Name of this pathway: Metabolic pathways - Altererythrobacter rubellus
KEGG pathway arue01100
